Cardiolipin Biosynthesis CL(18:1(9Z)/20:2(11Z,14Z)/16:0/20:2(11Z,14Z)) (SMP0215162)

Organism: Homo sapiens
Category: Metabolite Pathway / Metabolic

Description
Cardiolipin (CL) is an important component of the inner mitochondrial membrane where it constitutes about 20% of the total lipid composition. It is essential for the optimal function of numerous enzymes that are involved in mitochondrial energy metabolism (Wikipedia). Cardiolipin biosynthesis occurs mainly in the mitochondria, but there also exists an alternative synthesis route for CDP-diacylglycerol that takes place in the endoplasmic reticulum. This second route may supplement this pathway. All membrane-localized enzymes are coloured dark green in the image. First, dihydroxyacetone phosphate (or glycerone phosphate) from glycolysis is used by the cytosolic enzyme glycerol-3-phosphate dehydrogenase [NAD(+)] to synthesize sn-glycerol 3-phosphate. Second, the mitochondrial outer membrane enzyme glycerol-3-phosphate acyltransferase esterifies an acyl-group to the sn-1 position of sn-glycerol 3-phosphate to form 1-acyl-sn-glycerol 3-phosphate (lysophosphatidic acid or LPA). Third, the enzyme 1-acyl-sn-glycerol-3-phosphate acyltransferase converts LPA into phosphatidic acid (PA or 1,2-diacyl-sn-glycerol 3-phosphate) by esterifying an acyl-group to the sn-2 position of the glycerol backbone. PA is then transferred to the inner mitochondrial membrane to continue cardiolipin synthesis. Fourth, magnesium-dependent phosphatidate cytidylyltransferase catalyzes the conversion of PA into CDP-diacylglycerol. Fifth, CDP-diacylglycerol--glycerol-3-phosphate 3-phosphatidyltransferase synthesizes phosphatidylglycerophosphate (PGP). Sixth, phosphatidylglycerophosphatase and protein-tyrosine phosphatase dephosphorylates PGP to form phosphatidylglycerol (PG). Last, cardiolipin synthase catalyzes the synthesis of cardiolipin by transferring a phosphatidyl group from a second CDP-diacylglycerol to PG. It requires a divalent metal cation cofactor.

Reactions among these elements
1. Dihydroxyacetone phosphate + NADH => Glycerol 3-phosphate + NAD; catalyst: Glycerol-3-phosphate dehydrogenase [NAD(+)], cytoplasmic (GPD1)
2. Oleoyl-CoA + Glycerol 3-phosphate => Coenzyme A + LysoPA(18:1(9Z)/0:0); catalyst: Glycerol-3-phosphate acyltransferase (GPAM), glycerol-3-phosphate acyltransferase
3. LysoPA(18:1(9Z)/0:0) + Eicosadienoyl-CoA => Coenzyme A + PA(18:1(9Z)/20:2(11Z,14Z)); catalyst: 1-Acyl-sn-glycerol-3-phosphate acyltransferase epsilon

Proteins
Glycerol-3-phosphate dehydrogenase [NAD(+)], cytoplasmic (GPD1, P21695); 1-Acyl-sn-glycerol-3-phosphate acyltransferase epsilon (AGPAT5, Q9NUQ2); Phosphatidate cytidylyltransferase 2 (CDS2, O95674); CDP-diacylglycerol--glycerol-3-phosphate 3-phosphatidyltransferase, mitochondrial (PGS1, Q32NB8); Phosphatidylglycerophosphatase and protein-tyrosine phosphatase 1 (PTPMT1, Q8WUK0); Cardiolipin synthase (CRLS1, Q9UJA2); Glycerol-3-phosphate acyltransferase

Genes in the diagram
GPAM

Metabolites
Coenzyme A; Cytidine monophosphate; Cytidine triphosphate; Dihydroxyacetone phosphate; Eicosadienoyl-CoA; Glycerol 3-phosphate; Hydrogen Ion; LysoPA(18:1(9Z)/0:0); NAD; NADH; Oleoyl-CoA; PA(18:1(9Z)/20:2(11Z,14Z)); PG(16:0/16:0); Phosphate; Pyrophosphate; Water

References
PMID 16678169, PMID 21173190, PMID 22409430, PMID 16460752, PMID 24549054, PMID 7772607, PMID 14702039, PMID 17974005